One subsystem of Path2Models BMID000000142660, a genome-scale metabolic model of Paenibacillus polymyxa M1: 19 reactions and 17 genes.
The model assigns no subsystems; reactions are grouped by the KEGG pathway of their KEGG reaction, so a group may be only a fragment of its pathway. Arrows are two-way because the pipeline did not curate directions.

reaction | equation | compartment | EC | gene rule | PMID
D-fructose-1,6-bisphosphate D-glyceraldehyde-3-phosphate-lyase (glycerone-phosphate-forming) | D-fructofuranose 1,6-bisphosphate(4-) <=> D-glyceraldehyde 3-phosphate + glycerone phosphate | intracellular | 4.1.2.13 | PPM_0133 | -
D-glyceraldehyde-3-phosphate aldose-ketose-isomerase | glycerone phosphate <=> D-glyceraldehyde 3-phosphate | intracellular | 5.3.1.1 | PPM_0172 | -
D-Fructose 1-phosphate D-glyceraldehyde-3-phosphate-lyase | D-glyceraldehyde + glycerone phosphate <=> D-fructofuranose 1-phosphate(2-) | intracellular | 4.1.2.13 | PPM_0133 | -
Protein-N(pai)-phosphohistidine:sugar N(pai)-phosphotransferase | 2 H(+) + Protein histidine + D-fructofuranose 1-phosphate(2-) <=> beta-D-fructofuranose + Protein N(pi)-phospho-L-histidine | intracellular | 2.7.1.69 | PPM_1605 | -
Protein-N(pai)-phosphohistidine:sugar N(pai)-phosphotransferase | 2 H(+) + D-mannopyranose 6-phosphate(2-) + Protein histidine <=> D-mannopyranose + Protein N(pi)-phospho-L-histidine | intracellular | 2.7.1.69 | PPM_0443 or PPM_0444 or PPM_0445 or PPM_0446 | -
beta-D-mannan hydrolases | H2O + 1,4-beta-D-Mannan <=> D-mannopyranose | intracellular | 3.2.1.25, 3.2.1.78 | PPM_0613 | -
ATP:D-mannose 6-phosphotransferase | H(+) + D-mannopyranose 6-phosphate(2-) + ADP <=> D-mannopyranose + ATP | intracellular | 2.7.1.1, 2.7.1.7 | PPM_0443 or PPM_0444 or PPM_0445 or PPM_0446 | -
ATP:D-fructose 6-phosphotransferase | H(+) + ADP + beta-D-fructofuranose 6-phosphate(2-) <=> beta-D-fructofuranose + ATP | intracellular | 2.7.1.1, 2.7.1.4 | PPM_1372 | -
ATP:D-fructose 1-phosphotransferase | H(+) + ADP + D-fructofuranose 1-phosphate(2-) <=> beta-D-fructofuranose + ATP | intracellular | 2.7.1.3 | PPM_1605 | -
ATP:D-fructose-1-phosphate 6-phosphotransferase | H(+) + D-fructofuranose 1,6-bisphosphate(4-) + ADP <=> ATP + D-fructofuranose 1-phosphate(2-) | intracellular | 2.7.1.56 | PPM_1604 | -
ATP:D-fructose-6-phosphate 1-phosphotransferase | H(+) + D-fructofuranose 1,6-bisphosphate(4-) + ADP <=> ATP + beta-D-fructofuranose 6-phosphate(2-) | intracellular | 2.7.1.11 | PPM_1703 or PPM_2179 | -
D-Fructose-1,6-bisphosphate 1-phosphohydrolase | H2O + D-fructofuranose 1,6-bisphosphate(4-) <=> beta-D-fructofuranose 6-phosphate(2-) + phosphate | intracellular | 3.1.3.11 | PPM_2179 or PPM_1703 | -
D-mannose-6-phosphate aldose-ketose-isomerase | beta-D-fructofuranose 6-phosphate(2-) <=> D-mannopyranose 6-phosphate(2-) | intracellular | 5.3.1.8 | PPM_1325 | -
diphosphate:D-fructose-6-phosphate 1-phosphotransferase | H(+) + D-fructofuranose 1,6-bisphosphate(4-) + phosphate <=> diphosphate(3-) + beta-D-fructofuranose 6-phosphate(2-) | intracellular | 2.7.1.90 | PPM_1703 or PPM_2179 | -
GTP:alpha-D-mannose-1-phosphate guanylyltransferase | H(+) + GTP + alpha-D-mannose 1-phosphate(2-) <=> diphosphate(3-) + GDP-alpha-D-mannose | intracellular | 2.7.7.13 | PPM_1106 | -
GDP-mannose 4,6-hydro-lyase (GDP-4-dehydro-6-deoxy-D-mannose-forming) | H2O + GDP-4-dehydro-6-deoxy-alpha-D-mannose(2-) <=> GDP-alpha-D-mannose | intracellular | 4.2.1.47 | PPM_1115 | -
GDP:D-mannose-1-phosphate guanylyltransferase | H(+) + GDP-alpha-D-mannose + phosphate <=> H(+) + GDP(2-) + alpha-D-mannose 1-phosphate(2-) | intracellular | 2.7.7.22 | PPM_1106 | -
GDP-L-fucose:NADP+ 4-oxidoreductase (3,5-epimerizing) | H(+) + GDP-4-dehydro-6-deoxy-alpha-D-mannose(2-) + NADPH <=> GDP-beta-L-fucose(2-) + NADP(+) | intracellular | 1.1.1.271 | PPM_1114 | -
ATP:L-rhamnulose 1-phosphotransferase | H(+) + L-rhamnulose 1-phosphate(2-) + ADP <=> L-rhamnulose + ATP | intracellular | 2.7.1.5 | PPM_2161 | -

Genes: PPM_0133, PPM_0172, PPM_1703, PPM_2179, PPM_1605, PPM_0613, PPM_0443, PPM_0444, PPM_0445, PPM_0446, PPM_1372, PPM_1325, PPM_1114, PPM_1115, PPM_1106, PPM_1604, PPM_2161

Subsystem: Fructose and mannose metabolism